One subsystem of 1610491.6 (emmamglass/ProbioticsAndWomensHealth), a genome-scale metabolic model of Lampropedia cohaerens: 5 reactions and 5 genes.
The model file names no subsystems; reactions are grouped by the subsystem or pathway that their identifiers have in BiGG, VMH, KEGG or MetaCyc, so a group may be only a fragment of its pathway.
Gene identifiers with a prefix, such as acra:BSY15_2036, appear to be sequence matches in KEGG and can belong to other species.

1. Dttp:Alpha-D-Glucose-1-Phosphate Thymidylyltransferase, EC 2.7.7.24
   TTP + Glucose-1-phosphate ⇌ PPi + dTDPglucose  (cytosol)
   Genes: acra:BSY15_2036

2. Dtdp-Glucose 4,6-Dehydratase, EC 4.2.1.46
   dTDPglucose → H2O + dTDP-4-oxo-6-deoxy-D-glucose  (cytosol)
   Genes: ctt:CtCNB1_4232

3. dTDP-4-dehydro-6-deoxy-D-glucose 3,5-epimerase, EC 5.1.3.13
   dTDP-4-oxo-6-deoxy-D-glucose ⇌ dTDP-4-oxo-L-rhamnose  (cytosol)
   Genes: aav:Aave_4163

4. Dtdp-4-Dehydrorhamnose Reductase, EC 1.1.1.133
   NADPH + H+ + dTDP-4-oxo-L-rhamnose ⇌ dTDP-rhamnose + NADP  (cytosol)
   Genes: acx:Achr_26680

5. Myo-Inositol-1(Or 4)-Monophosphatase, EC 3.1.3.25
   Inositol 3-phosphate + H2O → Phosphate + L-Inositol  (cytosol)
   Genes: amon:H9L24_21735

Subsystem: Streptomycin biosynthesis